One subsystem of 2702.100 (emmamglass/Gardnerella_Pangenome), a genome-scale metabolic model of Gardnerella vaginalis: 3 reactions and 3 genes.
The model file names no subsystems; reactions are grouped by the subsystem or pathway that their identifiers have in BiGG, VMH, KEGG or MetaCyc, so a group may be only a fragment of its pathway.
Identifiers like actz:CWT12_07370 are KEGG genes, often of other species, which seem to stand in for this genome's matching genes.

1. D-Mannose 6-phosphate 1,6-phosphomutase, EC 5.4.2.8
   D-Mannose1-phosphate <-> D-mannose-6-phosphate  (cytosol)
   Genes: actz:CWT12_07370

2. ATP:D-fructose 6-phosphotransferase, EC 2.7.1.1, 2.7.1.4
   ATP + D-Fructose <-> 6-O-phosphonato-beta-D-fructofuranose + ADP + H+  (cytosol)
   Genes: gva:HMPREF0424_0462

3. D-Fructose 1-phosphate D-glyceraldehyde-3-phosphate-lyase, EC 4.1.2.13
   D-fructose-1-phosphate <-> D-Glyceraldehyde + Glycerone-phosphate  (cytosol)
   Genes: gva:HMPREF0424_0114

Subsystem: Fructose and mannose metabolism